Glyoxylate Metabolism in an organism or community that the file does not name
Subsystem of SRR9220794.asm1 (Gibbons-Lab/2021_microbiome_course_data), a genome-scale metabolic model of an organism or community that the file does not name. It holds 6 reactions and 12 genes.
The model file names no subsystems; reactions are grouped by the subsystem or pathway that their identifiers have in BiGG, VMH, KEGG or MetaCyc, so a group may be only a fragment of its pathway.

- L 4 Hydroxyglutamate semialdehyde + H2O + NAD+ <=> L erythro 4 Hydroxyglutamate + 2 H+ + NADH in the cytosol. 4HGLSD (EC 1.2.1.88), encoded by k141_245_121.
- Dehydroglycine + H2O + H+ => Glyoxylate + Ammonium in the cytosol. Dehydroglycine Hydratase, spontaneous (no gene).
- 2 Glyoxylate + H+ => 2-Hydroxy-3-oxopropanoate + CO2 in the cytosol. Glyoxalate carboligase (EC 4.1.1.47), encoded by k141_100_7 or k141_171_3.
- Glyoxylate + H+ + NADH => Glycolate + NAD+ in the cytosol. Glycolate dehydrogenase (NAD) (EC 1.1.1.26, 1.1.1.29, 1.1.1.79), encoded by k141_110_27 or k141_191_22 or k141_245_112 or k141_287_62 or (k141_49_44 and k141_49_45) or (k141_49_44 and k141_49_45 and k141_49_46).
- Glyoxylate + H+ + NADPH => Glycolate + NADP+ in the cytosol. Glycolate dehydrogenase (NADP) (EC 1.1.1.79), encoded by k141_191_22 or k141_245_112.
- ATP + (R)-Glycerate => 3-Phospho-D-glycerate + ADP + H+ in the cytosol. Glycerate kinase (EC 2.7.1.31), encoded by k141_100_1 or k141_110_26.

Genes: k141_245_121, k141_100_7, k141_171_3, k141_100_1, k141_110_26, k141_110_27, k141_191_22, k141_245_112, k141_287_62, k141_49_44, k141_49_45, k141_49_46